AGORA2 Escherichia coli KTE87: Pyruvate metabolism
Organism: Escherichia coli KTE87
34 reactions and 78 genes.

1. S-(2-Hydroxyacyl)glutathione hydrolase
   H2O + S-(2-Hydroxyacyl)glutathione ⇌ 2-Hydroxy carboxylate + Reduced glutathione  (cytosol)
   Genes: WP_001327408.1

2. Lactoylglutathione Lyase, EC 4.4.1.5
   Reduced glutathione + methylglyoxal → (R)-S-lactoylglutathionate(1-)  (cytosol)
   Genes: WP_001237802.1 or A1W7_RS13850

3. Hydroxyacylglutathione Hydrolase, EC 3.1.2.6
   H2O + (R)-S-lactoylglutathionate(1-) → Reduced glutathione + H+ + D-lactate  (cytosol)
   Genes: (WP_001052735.1 or A1W7_RS21160) or WP_001327408.1

4. D-Lactate dehydrogenase irreversible, EC 1.1.2.4, 1.1.2.5
   2 Ferricytochrome c + D-lactate → 2 Ferrocytochrome C + 2 H+ + Pyruvate  (cytosol)
   Genes: A1W7_RS10895 or A1W7_RS15100 or WP_000097371.1

5. 2-aceto-2-hydroxybutanoate synthase, EC 2.2.1.6
   2-Oxobutanoate + H+ + Pyruvate → (S)-2-Aceto-2-hydroxybutanoate + CO2  (cytosol)
   Genes: WP_001315617.1 or WP_000168476.1 or WP_000751634.1

6. D-Lactate Dehydrogenase, EC 1.1.1.28
   D-lactate + NAD+ ⇌ H+ + NADH + Pyruvate  (cytosol)
   Genes: (A1W7_RS15100 or A1W7_RS10895 or WP_000097371.1) or (A1W7_RS15100 or A1W7_RS10895 or WP_000097371.1)

7. pyruvate formate lyase, EC 2.3.1.54
   CoA + Pyruvate → Acetyl-CoA + Formate  (cytosol)
   Genes: (A1W7_RS17800 or A1W7_RS05755 or A1W7_RS01290) or (A1W7_RS17420 or A1W7_RS01285 or A1W7_RS17795)

8. acetaldehyde dehydrogenase (acetylating), EC 1.2.1.10
   Acetaldehyde + CoA + NAD+ ⇌ Acetyl-CoA + H+ + NADH  (cytosol)
   Genes: A1W7_RS15635 or A1W7_RS09360

9. Acetyl-CoA:carbon-dioxide ligase (ADP-forming), EC 6.4.1.2
   Acetyl-CoA + Carboxybiotin-carboxyl-carrier protein → Holocarboxylase (biotin covalent bound to Lys residue of apoC) + Malonyl-CoA  (cytosol)
   Genes: A1W7_RS09935 and A1W7_RS21310

10. Pyruvate-flavodoxin oxidoreductase (EC 1.2.7.-), EC 1.2.7.1
   Acetyl-CoA + CO2 + Reduced ferredoxin ⇌ CoA + Oxidized ferredoxin + H+ + Pyruvate  (cytosol)
   Genes: A1W7_RS15115

11. pyruvate oxidase, EC 1.2.2.2
   H2O + Pyruvate + Ubiquinone-8 → Acetate + CO2 + Ubiquinol-8  (cytosol)
   Genes: A1W7_RS17560

12. acetate kinase, EC 2.7.2.1
   Acetate + ATP ⇌ Acetyl phosphate + ADP  (cytosol)
   Genes: (WP_000095707.1 or A1W7_RS10025 or A1W7_RS05750) or (A1W7_RS05750 or WP_001298325.1)

13. acylphosphatase (2), EC 3.6.1.7
   Acetyl phosphate + H2O → Acetate + H+ + phosphate  (cytosol)
   Genes: A1W7_RS17130

14. Pyrophosphate:acetate phosphotransferase
   Acetate + Diphosphate → Acetyl phosphate + phosphate  (cytosol)
   Genes: A1W7_RS23110 or WP_000661611.1 or WP_000037984.1 or A1W7_RS19030 or WP_000428627.1 or WP_000240546.1 or WP_000855367.1 or A1W7_RS01970 or A1W7_RS19860

15. phosphotransacetylase, EC 2.3.1.8
   Acetyl-CoA + phosphate ⇌ Acetyl phosphate + CoA  (cytosol)
   Genes: A1W7_RS10020 or WP_000086709.1 or WP_000584522.1

16. pyruvate oxidase, EC 1.2.3.3
   H+ + O2 + phosphate + Pyruvate → Acetyl phosphate + CO2 + Hydrogen peroxide  (cytosol)
   Genes: WP_000815365.1

17. Formate-hydrogen lyase, EC 1.2.1.2, 1.12.1.2
   Formate + H+ → CO2 + Hydrogen  (cytosol)

18. D-lactate dehydrogenase, EC 1.1.2.4
   D-lactate + Ubiquinone-8 → Pyruvate + Ubiquinol-8  (cytosol)
   Genes: A1W7_RS10895 or A1W7_RS15100 or WP_000097371.1

19. L-Citramalyl-CoA hydro-lyase
   (3S)-citramalyl-CoA(5-) ⇌ H2O + itaconyl-CoA(5-)  (cytosol)
   Genes: A1W7_RS02680

20. aldehyde dehydrogenase (aminoacetaldehyde, nad[c]), EC 1.2.1.3
   Aminoacetaldehyde + H2O + NAD+ ⇌ Glycine + 2 H+ + NADH  (cytosol)
   Genes: WP_001075697.1 or WP_000153502.1 or WP_000183973.1 or WP_000115964.1

21. (R)-Acetoin racemase
   (R)-Acetoin ⇌ (S)-Acetoin  (cytosol)
   Genes: A1W7_RS04470 or WP_000816280.1

22. (S)-alpha-hydroxyglutarate dehydrogenase
   NAD+ + (S)-2-Hydroxyglutarate ⇌ 2-Oxoglutarate + H+ + NADH  (cytosol)
   Genes: WP_001305290.1

23. 2-Oxogluterate synthase, EC 1.2.4.2, 1.8.1.4, 2.3.1.61
   CO2 + NADH + Succinyl-CoA → 2-Oxoglutarate + CoA + NAD+  (cytosol)
   Genes: (A1W7_RS00680 or A1W7_RS18250 or WP_001304713.1) or (A1W7_RS00675 or A1W7_RS18245)

24. alcohol dehydrogenase (glycerol), EC 1.1.1.1
   D-Glyceraldehyde + H+ + NADH ⇌ Glycerol + NAD+  (cytosol)
   Genes: A1W7_RS01675 or WP_000737369.1 or A1W7_RS19850 or A1W7_RS18430 or WP_000234746.1 or A1W7_RS23045 or A1W7_RS14735 or A1W7_RS15635 or A1W7_RS03395

25. Dihydroxyacetone phosphotransferase, EC 2.7.1.121
   glycerone + Phosphoenolpyruvate → Dihydroxyacetone phosphate + Pyruvate  (cytosol)
   Genes: A1W7_RS15865 or A1W7_RS15865 or A1W7_RS15865 or A1W7_RS15860 or A1W7_RS15865 or A1W7_RS15855

26. Methylglyoxal Synthase, EC 4.2.3.3
   Dihydroxyacetone phosphate → methylglyoxal + phosphate  (cytosol)
   Genes: A1W7_RS17155 or WP_001295939.1

27. Lactaldehyde Dehydrogenase, EC 1.2.1.22
   H2O + (S)-lactaldehyde + NAD+ → 2 H+ + L-lactate + NADH  (cytosol)
   Genes: A1W7_RS03405 or A1W7_RS15030

28. S lactate acetaldehyde lyase formate forming
   L-lactate → Acetaldehyde + Formate  (cytosol)
   Genes: A1W7_RS22340

29. L-Lactate dehydrogenase, irreversible
   2 Ferricytochrome c + L-lactate → 2 Ferrocytochrome C + 2 H+ + Pyruvate  (cytosol)
   Genes: A1W7_RS03315 or A1W7_RS23825

30. L-Lactate dehydrogenase (ubiquinone), EC 1.1.2.3
   L-lactate + Ubiquinone-8 → Pyruvate + Ubiquinol-8  (cytosol)
   Genes: A1W7_RS03315 or A1W7_RS23825

31. L-Lactate dehydrogenase (menaquinone), EC 1.1.2.3
   L-lactate + Menaquinone 8 → Menaquinol 8 + Pyruvate  (cytosol)
   Genes: A1W7_RS23825 or A1W7_RS03315

32. Lactaldehyde reductase (glycolaldehyde)
   glycolaldehyde + H+ + NADH ⇌ 1,2-Ethanediol + NAD+  (cytosol)
   Genes: A1W7_RS07915 or WP_001350150.1

33. Malic Enzyme (NADP), EC 1.1.1.40
   L-malate + NADP+ → CO2 + NADPH + Pyruvate  (cytosol)
   Genes: A1W7_RS09320 or WP_000342651.1

34. phosphoenolpyruvate carboxylase, EC 4.1.1.31
   CO2 + H2O + Phosphoenolpyruvate → H+ + Oxaloacetate + phosphate  (cytosol)
   Genes: A1W7_RS01265 or WP_001005579.1

Genes: WP_001327408.1, A1W7_RS02680, WP_001075697.1, WP_000153502.1, WP_000183973.1, WP_000115964.1, A1W7_RS15635, A1W7_RS09360, A1W7_RS09935, A1W7_RS21310, WP_001315617.1, WP_000168476.1, WP_000751634.1, WP_000095707.1, A1W7_RS10025, A1W7_RS05750, WP_001298325.1, A1W7_RS04470, WP_000816280.1, A1W7_RS17130, WP_001305290.1, A1W7_RS00680, A1W7_RS18250, WP_001304713.1, A1W7_RS00675, A1W7_RS18245, A1W7_RS01675, WP_000737369.1, A1W7_RS19850, A1W7_RS18430, WP_000234746.1, A1W7_RS23045, A1W7_RS14735, A1W7_RS03395, A1W7_RS15865, A1W7_RS15860, A1W7_RS15855, A1W7_RS10895, A1W7_RS15100, WP_000097371.1, WP_001052735.1, A1W7_RS21160, A1W7_RS22340, A1W7_RS03405, A1W7_RS15030, A1W7_RS07915, WP_001350150.1, WP_001237802.1, A1W7_RS13850, A1W7_RS03315, A1W7_RS23825, A1W7_RS09320, WP_000342651.1, A1W7_RS17155, WP_001295939.1, A1W7_RS17800, A1W7_RS05755, A1W7_RS01290, A1W7_RS17420, A1W7_RS01285, A1W7_RS17795, A1W7_RS15115, A1W7_RS17560, A1W7_RS01265, WP_001005579.1, A1W7_RS23110, WP_000661611.1, WP_000037984.1, A1W7_RS19030, WP_000428627.1, WP_000240546.1, WP_000855367.1, A1W7_RS01970, A1W7_RS19860, A1W7_RS10020, WP_000086709.1, WP_000584522.1, WP_000815365.1